A KEGG organism pathway
Organism: Streptomyces avermitilis (Prokaryotes > Bacteria > Actinomycetota > Streptomyces) (part 4 of 9)
Projected from a reference pathway through KEGG orthologs, so not all of it need apply to this organism.

Reaction sequence 55:
10. Cobalt-dihydro-precorrin 6 <=> Cobalt-precorrin 7. Cobalt-dihydro-precorrin 6 + S-Adenosyl-L-methionine <=> Cobalt-precorrin 7 + S-Adenosyl-L-homocysteine + CO2 (R07774, EC 2.1.1.196). Catalysed by precorrin-6B C5,15-methyltransferase / cobalt-precorrin-6B C5,C15-methyltransferase: cobL1 (SAVERM_6408), cobL2 (SAVERM_6794).
11. Cobalt-precorrin 7 <=> Cobalt-precorrin 8. Cobalt-precorrin 7 + S-Adenosyl-L-methionine <=> Cobalt-precorrin 8 + S-Adenosyl-L-homocysteine (R07775, EC 2.1.1.289). Catalysed by precorrin-6B C5,15-methyltransferase / cobalt-precorrin-6B C5,C15-methyltransferase: cobL1, cobL2.
12. Cobalt-precorrin 8 <=> Cobyrinate (R05814, EC 5.4.99.60). Catalysed by precorrin-8X/cobalt-precorrin-8 methylmutase: cobH (SAVERM_6406).
13. Cobyrinate <=> Cob(II)yrinate a,c diamide. Cobyrinate + 2 L-Glutamine + 2 ATP + 2 H2O <=> Cob(II)yrinate a,c diamide + 2 L-Glutamate + 2 ADP + 2 Orthophosphate (R05815, EC 6.3.5.11). Catalysed by cobyrinic acid a,c-diamide synthase: cobB (SAVERM_6412).

Reaction sequence 56 (genes listed for only part of it):
1. Acetyl-CoA <=> Pyruvate. Reaction R01196 (korA, korB), as in the alternative to steps 1-3 of reaction sequence 50.
2. Pyruvate <=> Phosphoenolpyruvate. ATP + Pyruvate + Orthophosphate <=> AMP + Phosphoenolpyruvate + Diphosphate (R00206, EC 2.7.9.1). Catalysed by pyruvate, orthophosphate dikinase: ppdK (SAVERM_5654).
3. Phosphoenolpyruvate <=> Oxaloacetate. Orthophosphate + Oxaloacetate <=> H2O + Phosphoenolpyruvate + CO2 (R00345, EC 4.1.1.31). Catalysed by phosphoenolpyruvate carboxylase: ppc (SAVERM_3566).
4. Oxaloacetate <=> (S)-Malate. Reaction R00342 (mdh), as in step 10 of reaction sequence 4.
5. (S)-Malate <=> Fumarate. Reaction R01082 (fumB, fumC), as in step 9 of reaction sequence 4.
6. Fumarate <=> Succinate. Reaction R02164 (sdhA2, sdhA1, sdhA3, sdhB2, sdhB1, sdhB3, sdhC1, sdhC2, sdhD), as in step 8 of reaction sequence 4.
7. Succinate <=> Succinyl-CoA. Reaction R00405 (sucD1, sucD2, sucC1, sucC2), as in step 7 of reaction sequence 4.
8. Succinyl-CoA <=> 2-Oxoglutarate. Reaction R01197 (korA, korB), as in the alternative to steps 4-5 of reaction sequence 4.
9. 2-Oxoglutarate <=> Isocitrate. Reaction R00267 (icdA), as in step 3 of reaction sequence 4.
10. Isocitrate <=> cis-Aconitate. Reaction R01900 (acnA), as in step 2 of reaction sequence 4.
11. cis-Aconitate <=> Citrate. Reaction R01325 (acnA), as in step 2 of reaction sequence 4.
12. Citrate <=> (3S)-Citryl-CoA. Reaction R01322. No gene is listed for this step.
13. (3S)-Citryl-CoA <=> Oxaloacetate + Acetyl-CoA. Reaction R00354. No gene is listed for this step.

Reaction sequence 57 (genes listed for only part of it):
1. GTP <=> Formamidopyrimidine nucleoside triphosphate. GTP + H2O <=> Formamidopyrimidine nucleoside triphosphate (R00428, EC 3.5.4.16). Catalysed by GTP cyclohydrolase IA: folE (SAVERM_4667).
2. Formamidopyrimidine nucleoside triphosphate <=> 2,5-Diaminopyrimidine nucleoside triphosphate. Formamidopyrimidine nucleoside triphosphate + H2O <=> 2,5-Diaminopyrimidine nucleoside triphosphate + Formate (R05046, EC 3.5.4.16). Catalysed by GTP cyclohydrolase IA: folE.
3. 2,5-Diaminopyrimidine nucleoside triphosphate <=> 2,5-Diamino-6-(5'-triphosphoryl-3',4'-trihydroxy-2'-oxopentyl)-amino-4-oxopyrimidine (R05048, EC 3.5.4.16). Catalysed by GTP cyclohydrolase IA: folE.
4. 2,5-Diamino-6-(5'-triphosphoryl-3',4'-trihydroxy-2'-oxopentyl)-amino-4-oxopyrimidine <=> 7,8-Dihydroneopterin 3'-triphosphate. 7,8-Dihydroneopterin 3'-triphosphate + H2O <=> 2,5-Diamino-6-(5'-triphosphoryl-3',4'-trihydroxy-2'-oxopentyl)-amino-4-oxopyrimidine (R04639, EC 3.5.4.16). Catalysed by GTP cyclohydrolase IA: folE.
5. 7,8-Dihydroneopterin 3'-triphosphate <=> Dihydroneopterin phosphate. Reaction R04638. No gene is listed for this step.
6. Dihydroneopterin phosphate <=> 7,8-Dihydroneopterin. Reaction R04621. No gene is listed for this step.
- Alternative to steps 5-6: 7,8-Dihydroneopterin 3'-triphosphate <=> 7,8-Dihydroneopterin. 7,8-Dihydroneopterin 3'-triphosphate + 3 H2O <=> 7,8-Dihydroneopterin + 3 Orthophosphate (R04620, EC 3.1.3.1). Catalysed by alkaline phosphatase D: phoA (SAVERM_5915), phoD1 (SAVERM_6139), phoD2 (SAVERM_7064).
7. 7,8-Dihydroneopterin <=> 6-(Hydroxymethyl)-7,8-dihydropterin. 7,8-Dihydroneopterin <=> Glycolaldehyde + 6-(Hydroxymethyl)-7,8-dihydropterin (R03504, EC 4.1.2.25). Catalysed by 7,8-dihydroneopterin aldolase/epimerase/oxygenase: folB (SAVERM_4670).
8. 6-(Hydroxymethyl)-7,8-dihydropterin <=> 6-Hydroxymethyl-7,8-dihydropterin diphosphate. ATP + 6-(Hydroxymethyl)-7,8-dihydropterin <=> AMP + 6-Hydroxymethyl-7,8-dihydropterin diphosphate (R03503, EC 2.7.6.3). Catalysed by 2-amino-4-hydroxy-6-hydroxymethyldihydropteridine diphosphokinase: folK (SAVERM_4669).
9. From the product of step 7: 6-(Hydroxymethyl)-7,8-dihydropterin <=> Dihydropteroate. 6-(Hydroxymethyl)-7,8-dihydropterin + 4-Aminobenzoate <=> Dihydropteroate + H2O (R03066, EC 2.5.1.15). Catalysed by dihydropteroate synthase: folP1 (SAVERM_3123), folP2 (SAVERM_4672).
10. From the product of step 8: 6-Hydroxymethyl-7,8-dihydropterin diphosphate <=> Dihydropteroate. 6-Hydroxymethyl-7,8-dihydropterin diphosphate + 4-Aminobenzoate <=> Diphosphate + Dihydropteroate (R03067, EC 2.5.1.15). Catalysed by dihydropteroate synthase: folP1, folP2.
11. Dihydropteroate <=> Dihydrofolate. ATP + Dihydropteroate + L-Glutamate <=> ADP + Orthophosphate + Dihydrofolate (R02237, EC 6.3.2.12, 6.3.2.17). Catalysed by dihydrofolate synthase / folylpolyglutamate synthase: folC (SAVERM_5452).
12. Dihydrofolate <=> Tetrahydrofolate. Reaction R00936 or R00939. No gene is listed for this step.

Reaction sequence 58 (genes listed for only part of it):
1. Uroporphyrinogen III <=> Precorrin 2. Reaction R03194 (cysG, hemD), as in step 6 of reaction sequence 16.
2. Precorrin 2 <=> Precorrin 3A. S-Adenosyl-L-methionine + Precorrin 2 <=> S-Adenosyl-L-homocysteine + Precorrin 3A + H+ (R03948, EC 2.1.1.130). Catalysed by precorrin-2/cobalt-factor-2 C20-methyltransferase: cobI.
3. Precorrin 3A <=> Precorrin 3B. Reaction R05217. No gene is listed for this step.
4. Precorrin 3B <=> Precorrin 4. S-Adenosyl-L-methionine + Precorrin 3B <=> S-Adenosyl-L-homocysteine + Precorrin 4 (R05180, EC 2.1.1.131). Catalysed by cobalt-precorrin 5A hydrolase / cobalt-factor III methyltransferase / precorrin-3B C17-methyltransferase: cobJ.
5. Precorrin 4 <=> Precorrin 5. S-Adenosyl-L-methionine + Precorrin 4 <=> S-Adenosyl-L-homocysteine + Precorrin 5 (R05181, EC 2.1.1.133). Catalysed by precorrin-4/cobalt-precorrin-4 C11-methyltransferase: cobM.
6. Precorrin 5 <=> Precorrin 6X. Precorrin 6X + Acetate + S-Adenosyl-L-homocysteine <=> Precorrin 5 + S-Adenosyl-L-methionine + H2O (R05219, EC 2.1.1.152). Catalysed by precorrin-6A synthase: cobF (SAVERM_1600).
7. Precorrin 6X <=> Precorrin 6Y. Precorrin 6Y + NADP+ <=> Precorrin 6X + NADPH + H+ (R05150, EC 1.3.1.54). Catalysed by precorrin-6A/cobalt-precorrin-6A reductase: cobK.
8. Precorrin 6Y <=> Precorrin 8X. 2 S-Adenosyl-L-methionine + Precorrin 6Y <=> 2 S-Adenosyl-L-homocysteine + Precorrin 8X + CO2 (R05149, EC 2.1.1.132). Catalysed by precorrin-6B C5,15-methyltransferase / cobalt-precorrin-6B C5,C15-methyltransferase: cobL1, cobL2.
9. Precorrin 8X <=> Hydrogenobyrinate (R05177, EC 5.4.99.61). Catalysed by precorrin-8X/cobalt-precorrin-8 methylmutase: cobH.
10. Hydrogenobyrinate <=> Hydrogenobyrinate a,c diamide. Hydrogenobyrinate + 2 L-Glutamine + 2 ATP + 2 H2O <=> Hydrogenobyrinate a,c diamide + 2 Orthophosphate + 2 L-Glutamate + 2 ADP (R05224, EC 6.3.5.9). Catalysed by cobyrinic acid a,c-diamide synthase: cobB.
11. Hydrogenobyrinate a,c diamide <=> Cob(II)yrinate a,c diamide. Hydrogenobyrinate a,c diamide + Cobalt ion + ATP + H2O <=> Cob(II)yrinate a,c diamide + Orthophosphate + ADP + H+ (R05227, EC 6.6.1.2). Catalysed by cobaltochelatase CobN: cobN (SAVERM_6415).

Reaction sequence 59 (genes listed for only part of it):
1. L-Glutamate <=> L-Glutamyl-tRNA(Glu). tRNA(Glu) + L-Glutamate + ATP <=> L-Glutamyl-tRNA(Glu) + Diphosphate + AMP (R05578, EC 6.1.1.17). Catalysed by glutamyl-tRNA synthetase: gltS (SAVERM_2691).
2. L-Glutamyl-tRNA(Glu) <=> (S)-4-Amino-5-oxopentanoate. Reaction R04109 (hemA), as in step 1 of reaction sequence 14.
3. (S)-4-Amino-5-oxopentanoate <=> 5-Aminolevulinate. Reaction R02272 (hemL), as in step 2 of reaction sequence 14.
4. 5-Aminolevulinate <=> Porphobilinogen. Reaction R00036 (hemB), as in step 3 of reaction sequence 14.
5. Porphobilinogen <=> Hydroxymethylbilane. Reaction R00084 (hemC2, hemC1), as in step 4 of reaction sequence 14.
6. Hydroxymethylbilane <=> Uroporphyrinogen III. Reaction R03165 (SAVERM_5120, hemD), as in step 5 of reaction sequence 14.
7. Uroporphyrinogen III <=> Coproporphyrinogen III. Reaction R03197 (hemE), as in step 6 of reaction sequence 14.
8. Coproporphyrinogen III <=> Protoporphyrinogen IX. Reaction R03220 or R06895. No gene is listed for this step.
9. Protoporphyrinogen IX <=> Protoporphyrin. Protoporphyrinogen IX + 3 Oxygen <=> Protoporphyrin + 3 Hydrogen peroxide (R03222, EC 1.3.3.4). Catalysed by protoporphyrinogen/coproporphyrinogen III oxidase: hemY.
10. Protoporphyrin <=> Heme. Protoporphyrin + Fe2+ <=> Heme + 2 H+ (R00310, EC 4.98.1.1). Catalysed by protoporphyrin/coproporphyrin ferrochelatase: hemH.

Reaction sequence 60 (genes listed for only part of it):
1. L-Lysine <=> 5-Aminopentanamide. L-Lysine + Oxygen <=> 5-Aminopentanamide + CO2 + H2O (R00449, EC 1.13.12.2). Catalysed by lysine 2-monooxygenase: SAVERM_6893.
2. 5-Aminopentanamide <=> 5-Aminopentanoate. 5-Aminopentanamide + H2O <=> 5-Aminopentanoate + Ammonia (R02273, EC 3.5.1.30). Catalysed by 5-aminopentanamidase: SAVERM_6892.
3. 5-Aminopentanoate <=> 5-Oxopentanoate. 5-Aminopentanoate + 2-Oxoglutarate <=> 5-Oxopentanoate + L-Glutamate (R02274, EC 2.6.1.48). Catalysed by 4-aminobutyrate aminotransferase / (S)-3-amino-2-methylpropionate transaminase / 5-aminovalerate transaminase: gabT.
4. 5-Oxopentanoate <=> Glutarate. 5-Oxopentanoate + NAD+ + H2O <=> Glutarate + NADH + H+ (R02401, EC 1.2.1.20). Catalysed by succinate-semialdehyde dehydrogenase / glutarate-semialdehyde dehydrogenase: gabD1, gabD2, gabD3.
5. Glutarate + 2-Oxoglutarate <=> (S)-2-Hydroxyglutarate + Succinate. Reaction R12216. No gene is listed for this step.
6. (S)-2-Hydroxyglutarate <=> 2-Oxoglutarate. (S)-2-Hydroxyglutarate + Quinone <=> 2-Oxoglutarate + Hydroquinone (R12217, EC 1.1.5.13). Catalysed by (S)-2-hydroxyglutarate dehydrogenase: SAVERM_4114.
7. From the product of step 4: Glutarate <=> Glutaryl-CoA. Reaction R13035. No gene is listed for this step.
8. Glutaryl-CoA <=> Crotonoyl-CoA. Glutaryl-CoA + Electron-transferring flavoprotein <=> Crotonoyl-CoA + Reduced electron-transferring flavoprotein + CO2 (R02488, EC 1.3.8.6). Catalysed by glutaryl-CoA dehydrogenase: gcdH2 (SAVERM_1347), fadE12 (SAVERM_6542), gcdH1 (SAVERM_719).
9. Crotonoyl-CoA <=> (S)-3-Hydroxybutanoyl-CoA. Reaction R03026 (echA4, echA8, echA12, echA13, echA3, echA15, fadB1), as in step 26 of reaction sequence 2.
10. (S)-3-Hydroxybutanoyl-CoA <=> Acetoacetyl-CoA. Reaction R01975 (fadB1), as in step 27 of reaction sequence 2.
11. Acetoacetyl-CoA <=> Acetyl-CoA. Reaction R00238 (SAVERM_1242, fadA5, fadA4, fadA1, fadA2, fadA7, fadA3, pcaF1, fadA8, ltp1, fadA6), as in step 28 of reaction sequence 2.

Reaction sequence 61 (genes listed for only part of it):
1. L-Methionine <=> S-Adenosyl-L-methionine. Reaction R00177 (metK), as in step 1 of reaction sequence 37.
2. S-Adenosyl-L-methionine <=> S-Adenosylmethioninamine. Reaction R00178. No gene is listed for this step.
3. S-Adenosylmethioninamine <=> 5'-Methylthioadenosine. S-Adenosylmethioninamine + Putrescine <=> 5'-Methylthioadenosine + Spermidine (R01920, EC 2.5.1.16). Catalysed by spermidine synthase: speE (SAVERM_4519).
4. 5'-Methylthioadenosine <=> 5-Methylthio-D-ribose. Reaction R01401. No gene is listed for this step.
5. 5-Methylthio-D-ribose <=> S-Methyl-5-thio-D-ribose 1-phosphate. ATP + 5-Methylthio-D-ribose <=> ADP + S-Methyl-5-thio-D-ribose 1-phosphate (R04143, EC 2.7.1.100). Catalysed by 5-methylthioribose kinase: mtnK (SAVERM_6662).
- Alternative to steps 4-5: 5'-Methylthioadenosine <=> S-Methyl-5-thio-D-ribose 1-phosphate. 5'-Methylthioadenosine + Orthophosphate <=> Adenine + S-Methyl-5-thio-D-ribose 1-phosphate (R01402, EC 2.4.2.28). Catalysed by 5'-methylthioadenosine phosphorylase: mtaP (SAVERM_3679); purine-nucleoside/S-methyl-5'-thioadenosine phosphorylase / adenosine deaminase: SAVERM_6125.
6. S-Methyl-5-thio-D-ribose 1-phosphate <=> S-Methyl-5-thio-D-ribulose 1-phosphate (R04420, EC 5.3.1.23). Catalysed by methylthioribose-1-phosphate isomerase: eif1 (SAVERM_5062), eif2 (SAVERM_6658).
7. S-Methyl-5-thio-D-ribulose 1-phosphate <=> 2,3-Diketo-5-methylthiopentyl-1-phosphate. S-Methyl-5-thio-D-ribulose 1-phosphate <=> 2,3-Diketo-5-methylthiopentyl-1-phosphate + H2O (R07392, EC 4.2.1.109). Catalysed by methylthioribulose-1-phosphate dehydratase: fucA3 (SAVERM_6659).
8. 2,3-Diketo-5-methylthiopentyl-1-phosphate <=> 2-Hydroxy-3-keto-5-methylthiopentenyl-1-phosphate. Reaction R07393. No gene is listed for this step.
9. 2-Hydroxy-3-keto-5-methylthiopentenyl-1-phosphate <=> 1,2-Dihydroxy-5-(methylthio)pent-1-en-3-one. Reaction R07394. No gene is listed for this step.
- Alternative to steps 8-9: 2,3-Diketo-5-methylthiopentyl-1-phosphate <=> 1,2-Dihydroxy-5-(methylthio)pent-1-en-3-one. 2,3-Diketo-5-methylthiopentyl-1-phosphate + H2O <=> 1,2-Dihydroxy-5-(methylthio)pent-1-en-3-one + Orthophosphate (R07395, EC 3.1.3.77). Catalysed by enolase-phosphatase E1: masA (SAVERM_6660).
10. 1,2-Dihydroxy-5-(methylthio)pent-1-en-3-one <=> 4-Methylthio-2-oxobutanoic acid. 1,2-Dihydroxy-5-(methylthio)pent-1-en-3-one + Oxygen <=> 4-Methylthio-2-oxobutanoic acid + Formate (R07364, EC 1.13.11.54). Catalysed by 1,2-dihydroxy-3-keto-5-methylthiopentene dioxygenase: SAVERM_6661.
11. 4-Methylthio-2-oxobutanoic acid => L-Methionine. Reaction R07396 or R12507. No gene is listed for this step.

Reaction sequence 62 (genes listed for only part of it):
1. L-Leucine <=> 4-Methyl-2-oxopentanoate. L-Leucine + 2-Oxoglutarate <=> 4-Methyl-2-oxopentanoate + L-Glutamate (R01090, EC 2.6.1.42). Catalysed by branched-chain amino acid aminotransferase: ilvE, SAVERM_6804, ilvE2.
2. 4-Methyl-2-oxopentanoate + Enzyme N6-(lipoyl)lysine => [Dihydrolipoyllysine-residue (2-methylpropanoyl)transferase] S-(3-methylbutanoyl)dihydrolipoyllysine. 4-Methyl-2-oxopentanoate + Thiamin diphosphate <=> 3-Methyl-1-hydroxybutyl-ThPP + CO2 (R07601, EC 1.2.4.4). Catalysed by 2-oxoisovalerate dehydrogenase E1 component subunit alpha: bkdA (SAVERM_4362), bkdF (SAVERM_4376); 2-oxoisovalerate dehydrogenase E1 component subunit beta: bkdB (SAVERM_4363), bkdG (SAVERM_4377). Then: 3-Methyl-1-hydroxybutyl-ThPP + Enzyme N6-(lipoyl)lysine <=> [Dihydrolipoyllysine-residue (2-methylpropanoyl)transferase] S-(3-methylbutanoyl)dihydrolipoyllysine + Thiamin diphosphate (R07602, EC 1.2.4.4). Catalysed by 2-oxoisovalerate dehydrogenase E1 component subunit alpha: bkdA, bkdF; 2-oxoisovalerate dehydrogenase E1 component subunit beta: bkdB, bkdG.
3. [Dihydrolipoyllysine-residue (2-methylpropanoyl)transferase] S-(3-methylbutanoyl)dihydrolipoyllysine <=> 3-Methylbutanoyl-CoA + Enzyme N6-(dihydrolipoyl)lysine. 3-Methylbutanoyl-CoA + Enzyme N6-(dihydrolipoyl)lysine <=> CoA + [Dihydrolipoyllysine-residue (2-methylpropanoyl)transferase] S-(3-methylbutanoyl)dihydrolipoyllysine (R04097, EC 2.3.1.168). Catalysed by 2-oxoisovalerate dehydrogenase E2 component (dihydrolipoyl transacylase): bkdC (SAVERM_4364), bkdH (SAVERM_4378).
4. Enzyme N6-(dihydrolipoyl)lysine <=> Enzyme N6-(lipoyl)lysine. Reaction R07618 (lpdA2, lpdA1), as in step 6 of reaction sequence 4.
5. From the product of step 3: 3-Methylbutanoyl-CoA <=> 3-Methylcrotonyl-CoA. 3-Methylbutanoyl-CoA + FAD <=> 3-Methylcrotonyl-CoA + FADH2 (R04095, EC 1.3.8.7). Catalysed by acyl-CoA dehydrogenase: fadE15, fadE10, fadE17.
6. 3-Methylcrotonyl-CoA <=> 3-Methylglutaconyl-CoA. ATP + 3-Methylcrotonyl-CoA + HCO3- <=> ADP + Orthophosphate + 3-Methylglutaconyl-CoA (R04138, EC 6.4.1.4). Catalysed by 3-methylcrotonyl-CoA carboxylase alpha subunit: accA1 (SAVERM_5277); 3-methylcrotonyl-CoA carboxylase beta subunit: accD1 (SAVERM_5278).
7. 3-Methylglutaconyl-CoA <=> (S)-3-Hydroxy-3-methylglutaryl-CoA. Reaction R02085. No gene is listed for this step.
8. (S)-3-Hydroxy-3-methylglutaryl-CoA <=> Acetoacetate. (S)-3-Hydroxy-3-methylglutaryl-CoA <=> Acetyl-CoA + Acetoacetate (R01360, EC 4.1.3.4). Catalysed by hydroxymethylglutaryl-CoA lyase: hmgL (SAVERM_5276).

Reaction sequence 63 (genes listed for only part of it):
1. L-Aspartate <=> 4-Phospho-L-aspartate. Reaction R00480 (lysC), as in step 1 of reaction sequence 10.
2. 4-Phospho-L-aspartate <=> L-Aspartate 4-semialdehyde. Reaction R02291 (asd1, asd2), as in step 2 of reaction sequence 10.
3. L-Aspartate 4-semialdehyde <=> L-Homoserine. Reaction R01773 (thrA), as in step 3 of reaction sequence 19. Alternatively: Reaction R01775 (thrA), as in step 3 of reaction sequence 19.
4. L-Homoserine <=> O-Succinyl-L-homoserine. Reaction R01777. No gene is listed for this step.
5. O-Succinyl-L-homoserine <=> L-Cystathionine. O-Succinyl-L-homoserine + L-Cysteine <=> L-Cystathionine + Succinate (R03260, EC 2.5.1.48). Catalysed by cystathionine gamma-synthase: metB (SAVERM_3305).
6. From the product of step 3: L-Homoserine <=> O-Phospho-L-homoserine. Reaction R01771 (thrB), as in step 4 of reaction sequence 19.
7. O-Phospho-L-homoserine <=> L-Cystathionine. Reaction R13363. No gene is listed for this step.
8. L-Cystathionine <=> L-Homocysteine. Reaction R01286. No gene is listed for this step.
9. L-Homocysteine <=> L-Methionine. 5-Methyltetrahydrofolate + L-Homocysteine <=> Tetrahydrofolate + L-Methionine (R00946, EC 2.1.1.13). Catalysed by 5-methyltetrahydrofolate--homocysteine methyltransferase: metH (SAVERM_6667). Alternatively: 5-Methyltetrahydropteroyltri-L-glutamate + L-Homocysteine <=> Tetrahydropteroyltri-L-glutamate + L-Methionine (R04405, EC 2.1.1.14). Catalysed by 5-methyltetrahydropteroyltriglutamate--homocysteine methyltransferase: metE (SAVERM_2046).

Reaction sequence 64 (genes listed for only part of it):
1. Phenylacetic acid <=> Phenylacetyl-CoA. ATP + Phenylacetic acid + CoA <=> AMP + Diphosphate + Phenylacetyl-CoA (R02539, EC 6.2.1.30). Catalysed by phenylacetate-CoA ligase: paaK (SAVERM_1257).
2. Phenylacetyl-CoA <=> 2-(1,2-Epoxy-1,2-dihydrophenyl)acetyl-CoA. Phenylacetyl-CoA + Oxygen + NADPH + H+ <=> 2-(1,2-Epoxy-1,2-dihydrophenyl)acetyl-CoA + H2O + NADP+ (R09838, EC 1.14.13.149). Catalysed by ring-1,2-phenylacetyl-CoA epoxidase subunit PaaA: paaA (SAVERM_4354); ring-1,2-phenylacetyl-CoA epoxidase subunit PaaB: paaB (SAVERM_4353); ring-1,2-phenylacetyl-CoA epoxidase subunit PaaC: paaC (SAVERM_4352); ring-1,2-phenylacetyl-CoA epoxidase subunit PaaD: paaD (SAVERM_4351); ring-1,2-phenylacetyl-CoA epoxidase subunit PaaE: paaE (SAVERM_4350).
3. 2-(1,2-Epoxy-1,2-dihydrophenyl)acetyl-CoA <=> 2-Oxepin-2(3H)-ylideneacetyl-CoA (R09837, EC 5.3.3.18). Catalysed by 2-(1,2-epoxy-1,2-dihydrophenyl)acetyl-CoA isomerase: SAVERM_3120, echA11 (SAVERM_3829).
4. 2-Oxepin-2(3H)-ylideneacetyl-CoA <=> 3-Oxo-5,6-dehydrosuberyl-CoA semialdehyde. Reaction R09836. No gene is listed for this step.
5. 3-Oxo-5,6-dehydrosuberyl-CoA semialdehyde <=> 3-Oxo-5,6-dehydrosuberyl-CoA. Reaction R09820. No gene is listed for this step.
6. 3-Oxo-5,6-dehydrosuberyl-CoA <=> 5-Carboxy-2-pentenoyl-CoA. 3-Oxo-5,6-dehydrosuberyl-CoA + CoA <=> 5-Carboxy-2-pentenoyl-CoA + Acetyl-CoA (R09839, EC 2.3.1.223). Catalysed by 2-(1,2-epoxy-1,2-dihydrophenyl)acetyl-CoA isomerase: SAVERM_3120, echA11.
7. 5-Carboxy-2-pentenoyl-CoA <=> (3S)-3-Hydroxyadipyl-CoA. 5-Carboxy-2-pentenoyl-CoA + H2O <=> (3S)-3-Hydroxyadipyl-CoA (R06942, EC 4.2.1.17). Catalysed by enoyl-CoA hydratase: echA4, echA8, echA12, echA13, echA3, echA15; 3-hydroxyacyl-CoA dehydrogenase / enoyl-CoA hydratase / 3-hydroxybutyryl-CoA epimerase: fadB1.
8. (3S)-3-Hydroxyadipyl-CoA <=> 3-Oxoadipyl-CoA. (3S)-3-Hydroxyadipyl-CoA + NAD+ <=> 3-Oxoadipyl-CoA + NADH + H+ (R06941, EC 1.1.1.157, 1.1.1.35). Catalysed by 3-hydroxybutyryl-CoA dehydrogenase: fadC1 (SAVERM_1909), fadC2 (SAVERM_2045), fadC3 (SAVERM_2870), paaH (SAVERM_4359), fadC5 (SAVERM_6748); 3-hydroxyacyl-CoA dehydrogenase / enoyl-CoA hydratase / 3-hydroxybutyryl-CoA epimerase: fadB1.
9. 3-Oxoadipyl-CoA <=> Succinyl-CoA. Succinyl-CoA + Acetyl-CoA <=> CoA + 3-Oxoadipyl-CoA (R00829, EC 2.3.1.16). Catalysed by acetyl-CoA acyltransferase: fadA5, fadA7, fadA3, pcaF1, fadA8, ltp1, fadA6.

Reaction sequence 65 (genes listed for only part of it):
1. Phosphoenolpyruvate + D-Erythrose 4-phosphate <=> 2-Dehydro-3-deoxy-D-arabino-heptonate 7-phosphate. Phosphoenolpyruvate + D-Erythrose 4-phosphate + H2O <=> 2-Dehydro-3-deoxy-D-arabino-heptonate 7-phosphate + Orthophosphate (R01826, EC 2.5.1.54). Catalysed by 3-deoxy-7-phosphoheptulonate synthase: aroG (SAVERM_6086).
2. 2-Dehydro-3-deoxy-D-arabino-heptonate 7-phosphate <=> 3-Dehydroquinate. 2-Dehydro-3-deoxy-D-arabino-heptonate 7-phosphate <=> 3-Dehydroquinate + Orthophosphate (R03083, EC 4.2.3.4). Catalysed by 3-dehydroquinate synthase: aroB (SAVERM_6856).
3. 3-Dehydroquinate <=> 3-Dehydroshikimate. 3-Dehydroquinate <=> 3-Dehydroshikimate + H2O (R03084, EC 4.2.1.10). Catalysed by 3-dehydroquinate dehydratase II: aroQ (SAVERM_6280).
4. 3-Dehydroshikimate <=> Shikimate. Reaction R02413. No gene is listed for this step.
5. Shikimate <=> Shikimate 3-phosphate. ATP + Shikimate <=> ADP + Shikimate 3-phosphate (R02412, EC 2.7.1.71). Catalysed by shikimate kinase: aroK (SAVERM_6855).
6. Shikimate 3-phosphate <=> 5-O-(1-Carboxyvinyl)-3-phosphoshikimate. Phosphoenolpyruvate + Shikimate 3-phosphate <=> Orthophosphate + 5-O-(1-Carboxyvinyl)-3-phosphoshikimate (R03460, EC 2.5.1.19). Catalysed by 3-phosphoshikimate 1-carboxyvinyltransferase: aroA (SAVERM_3042).
7. 5-O-(1-Carboxyvinyl)-3-phosphoshikimate <=> Chorismate. 5-O-(1-Carboxyvinyl)-3-phosphoshikimate <=> Chorismate + Orthophosphate (R01714, EC 4.2.3.5). Catalysed by chorismate synthase: aroC (SAVERM_6854).

Reaction sequence 66:
1. Chorismate <=> Anthranilate. Chorismate + Ammonia <=> Anthranilate + Pyruvate + H2O (R00985, EC 4.1.3.27). Catalysed by anthranilate synthase component I: trpE (SAVERM_6171). Alternatively: Chorismate + L-Glutamine <=> Anthranilate + Pyruvate + L-Glutamate (R00986, EC 4.1.3.27). Catalysed by anthranilate synthase component I: trpE.
2. Anthranilate <=> N-(5-Phospho-D-ribosyl)anthranilate. N-(5-Phospho-D-ribosyl)anthranilate + Diphosphate <=> Anthranilate + 5-Phospho-alpha-D-ribose 1-diphosphate (R01073, EC 2.4.2.18). Catalysed by anthranilate phosphoribosyltransferase: trpD (SAVERM_6056).
3. N-(5-Phospho-D-ribosyl)anthranilate <=> 1-(2-Carboxyphenylamino)-1-deoxy-D-ribulose 5-phosphate (R03509, EC 5.3.1.24). Catalysed by phosphoribosyl isomerase A: hisA.
4. 1-(2-Carboxyphenylamino)-1-deoxy-D-ribulose 5-phosphate <=> Indoleglycerol phosphate. 1-(2-Carboxyphenylamino)-1-deoxy-D-ribulose 5-phosphate <=> Indoleglycerol phosphate + CO2 + H2O (R03508, EC 4.1.1.48). Catalysed by indole-3-glycerol phosphate synthase: trpC (SAVERM_6175).
5. Indoleglycerol phosphate <=> L-Tryptophan. L-Serine + Indoleglycerol phosphate <=> L-Tryptophan + D-Glyceraldehyde 3-phosphate + H2O (R02722, EC 4.2.1.20). Catalysed by tryptophan synthase alpha chain: trpA (SAVERM_6178); tryptophan synthase beta chain: trpB (SAVERM_6177).

Reaction sequence 67 (genes listed for only part of it):
1. GTP <=> 2,5-Diamino-6-(5-phospho-D-ribosylamino)pyrimidin-4(3H)-one. GTP + 4 H2O <=> Formate + 2,5-Diamino-6-(5-phospho-D-ribosylamino)pyrimidin-4(3H)-one + 2 Orthophosphate (R00425, EC 3.5.4.25). Catalysed by GTP cyclohydrolase II: ribA2 (SAVERM_1791), ribA3 (SAVERM_4121), ribA4 (SAVERM_545); 3,4-dihydroxy 2-butanone 4-phosphate synthase / GTP cyclohydrolase II: ribA1 (SAVERM_6904).
2. 2,5-Diamino-6-(5-phospho-D-ribosylamino)pyrimidin-4(3H)-one <=> 5-Amino-6-(5'-phosphoribosylamino)uracil. Reaction R03459. No gene is listed for this step.
3. 5-Amino-6-(5'-phosphoribosylamino)uracil <=> 5-Amino-6-(5'-phospho-D-ribitylamino)uracil. Reaction R03458. No gene is listed for this step.
4. 5-Amino-6-(5'-phospho-D-ribitylamino)uracil <=> 5-Amino-6-(1-D-ribitylamino)uracil. Reaction R07280. No gene is listed for this step.
5. New starting compound: D-Ribulose 5-phosphate <=> L-3,4-Dihydroxybutan-2-one 4-phosphate. D-Ribulose 5-phosphate <=> L-3,4-Dihydroxybutan-2-one 4-phosphate + Formate (R07281, EC 4.1.99.12). Catalysed by 3,4-dihydroxy 2-butanone 4-phosphate synthase / GTP cyclohydrolase II: ribA1.
6. 5-Amino-6-(1-D-ribitylamino)uracil + L-3,4-Dihydroxybutan-2-one 4-phosphate <=> 6,7-Dimethyl-8-(D-ribityl)lumazine. 5-Amino-6-(1-D-ribitylamino)uracil + L-3,4-Dihydroxybutan-2-one 4-phosphate <=> 6,7-Dimethyl-8-(D-ribityl)lumazine + 2 H2O + Orthophosphate (R04457, EC 2.5.1.78). Catalysed by 6,7-dimethyl-8-ribityllumazine synthase: ribH (SAVERM_6905).
7. 6,7-Dimethyl-8-(D-ribityl)lumazine <=> Riboflavin. 2 6,7-Dimethyl-8-(D-ribityl)lumazine <=> Riboflavin + 5-Amino-6-(1-D-ribitylamino)uracil (R00066, EC 2.5.1.9). Catalysed by riboflavin synthase: ribC (SAVERM_6902).
8. Riboflavin <=> FMN. ATP + Riboflavin <=> ADP + FMN (R00549, EC 2.7.1.26). Catalysed by riboflavin kinase / FMN adenylyltransferase: ribF (SAVERM_2546).
9. FMN <=> FAD. ATP + FMN <=> Diphosphate + FAD (R00161, EC 2.7.7.2). Catalysed by riboflavin kinase / FMN adenylyltransferase: ribF.

Reaction sequence 68:
1. L-Glutamine <=> Carbamoyl phosphate. Reaction R00575 (carB, carA), as in step 2 of reaction sequence 25.
2. Carbamoyl phosphate <=> N-Carbamoyl-L-aspartate. Carbamoyl phosphate + L-Aspartate <=> Orthophosphate + N-Carbamoyl-L-aspartate (R01397, EC 2.1.3.2). Catalysed by aspartate carbamoyltransferase catalytic subunit: pyrB (SAVERM_6863).
3. N-Carbamoyl-L-aspartate <=> (S)-Dihydroorotate. (S)-Dihydroorotate + H2O <=> N-Carbamoyl-L-aspartate (R01993, EC 3.5.2.3). Catalysed by dihydroorotase: pyrC (SAVERM_6864).
4. (S)-Dihydroorotate <=> Orotate. (S)-Dihydroorotate + Quinone <=> Orotate + Hydroquinone (R01868, EC 1.3.5.2). Catalysed by dihydroorotate dehydrogenase: pyrD (SAVERM_6868).
5. Orotate + 5-Phospho-alpha-D-ribose 1-diphosphate <=> Orotidine 5'-phosphate. Orotidine 5'-phosphate + Diphosphate <=> Orotate + 5-Phospho-alpha-D-ribose 1-diphosphate (R01870, EC 2.4.2.10). Catalysed by orotate phosphoribosyltransferase: pyrE (SAVERM_4522).
6. Orotidine 5'-phosphate <=> UMP. Orotidine 5'-phosphate <=> UMP + CO2 (R00965, EC 4.1.1.23). Catalysed by orotidine-5'-phosphate decarboxylase: pyrF (SAVERM_6869).

Reaction sequence 69:
1. 5-Amino-6-(1-D-ribitylamino)uracil <=> 5-Amino-5-(4-hydroxybenzyl)-6-(D-ribitylimino)-5,6-dihydrouracil. 5-Amino-6-(1-D-ribitylamino)uracil + L-Tyrosine + S-Adenosyl-L-methionine <=> 5-Amino-5-(4-hydroxybenzyl)-6-(D-ribitylimino)-5,6-dihydrouracil + Iminoglycine + L-Methionine + 5'-Deoxyadenosine (R12161, EC 2.5.1.147). Catalysed by FO synthase: cofG (SAVERM_3794).
2. 5-Amino-5-(4-hydroxybenzyl)-6-(D-ribitylimino)-5,6-dihydrouracil <=> 7,8-Didemethyl-8-hydroxy-5-deazariboflavin. 5-Amino-5-(4-hydroxybenzyl)-6-(D-ribitylimino)-5,6-dihydrouracil + S-Adenosyl-L-methionine <=> 7,8-Didemethyl-8-hydroxy-5-deazariboflavin + Ammonia + L-Methionine + 5'-Deoxyadenosine (R12162, EC 4.3.1.32). Catalysed by FO synthase: cofG.
3. New starting compound: (2S)-2-Phospholactate <=> (2S)-Lactyl-2-diphospho-5'-guanosine. (2S)-2-Phospholactate + GTP <=> (2S)-Lactyl-2-diphospho-5'-guanosine + Diphosphate (R09397, EC 2.7.7.68). Catalysed by 2-phospho-L-lactate/phosphoenolpyruvate guanylyltransferase: SAVERM_2682.
4. (2S)-Lactyl-2-diphospho-5'-guanosine + 7,8-Didemethyl-8-hydroxy-5-deazariboflavin <=> Coenzyme F420-0. 7,8-Didemethyl-8-hydroxy-5-deazariboflavin + (2S)-Lactyl-2-diphospho-5'-guanosine <=> Coenzyme F420-0 + GMP (R09398, EC 2.7.8.28). Catalysed by LPPG:FO 2-phospho-L-lactate transferase: cofD (SAVERM_5040).
5. Coenzyme F420-0 <=> Coenzyme F420-1. Coenzyme F420-0 + GTP + L-Glutamate <=> Coenzyme F420-1 + GDP + Orthophosphate (R09399, EC 6.3.2.31). Catalysed by dehydro coenzyme F420 reductase / coenzyme F420-0:L-glutamate ligase / coenzyme F420-1:gamma-L-glutamate ligase: cofE (SAVERM_5039).
6. Coenzyme F420-1 <=> Coenzyme F420. Coenzyme F420-1 + GTP + L-Glutamate <=> Coenzyme F420 + GDP + Orthophosphate (R09400, EC 6.3.2.34). Catalysed by dehydro coenzyme F420 reductase / coenzyme F420-0:L-glutamate ligase / coenzyme F420-1:gamma-L-glutamate ligase: cofE.

Reaction sequence 70 (genes listed for only part of it):
1. Malonyl-[acyl-carrier protein] <=> Malonyl-[acp] methyl ester. Reaction R09543. No gene is listed for this step.
2. Malonyl-[acp] methyl ester <=> 3-Ketoglutaryl-[acp] methyl ester. Malonyl-[acp] methyl ester + Malonyl-[acyl-carrier protein] <=> 3-Ketoglutaryl-[acp] methyl ester + CO2 + Acyl-carrier protein (R10115, EC 2.3.1.179). Catalysed by 3-oxoacyl-[acyl-carrier-protein] synthase II: fabB2, pks8-6, pks8-8, fabB1.
3. 3-Ketoglutaryl-[acp] methyl ester <=> 3-Hydroxyglutaryl-[acp] methyl ester. 3-Ketoglutaryl-[acp] methyl ester + NADPH + H+ <=> 3-Hydroxyglutaryl-[acp] methyl ester + NADP+ (R10116, EC 1.1.1.100). Catalysed by 3-oxoacyl-[acyl-carrier protein] reductase: SAVERM_2370, pks9-7, fabG3, fabG4, SAVERM_6197, SAVERM_6435, fabG7, fabG8, fabG9.
4. 3-Hydroxyglutaryl-[acp] methyl ester <=> Enoylglutaryl-[acp] methyl ester. 3-Hydroxyglutaryl-[acp] methyl ester <=> Enoylglutaryl-[acp] methyl ester + H2O (R10117, EC 4.2.1.59). Catalysed by 3-hydroxyacyl-[acyl-carrier-protein] dehydratase: fabA.
5. Enoylglutaryl-[acp] methyl ester <=> Glutaryl-[acp] methyl ester. Reaction R10118. No gene is listed for this step.
6. Glutaryl-[acp] methyl ester <=> 3-Ketopimeloyl-[acp] methyl ester. Glutaryl-[acp] methyl ester + Malonyl-[acyl-carrier protein] <=> 3-Ketopimeloyl-[acp] methyl ester + CO2 + Acyl-carrier protein (R10119, EC 2.3.1.179). Catalysed by 3-oxoacyl-[acyl-carrier-protein] synthase II: fabB2, pks8-6, pks8-8, fabB1.
7. 3-Ketopimeloyl-[acp] methyl ester <=> 3-Hydroxypimeloyl-[acp] methyl ester. 3-Ketopimeloyl-[acp] methyl ester + NADPH + H+ <=> 3-Hydroxypimeloyl-[acp] methyl ester + NADP+ (R10120, EC 1.1.1.100). Catalysed by 3-oxoacyl-[acyl-carrier protein] reductase: SAVERM_2370, pks9-7, fabG3, fabG4, SAVERM_6197, SAVERM_6435, fabG7, fabG8, fabG9.
8. 3-Hydroxypimeloyl-[acp] methyl ester <=> Enoylpimeloyl-[acp] methyl ester. 3-Hydroxypimeloyl-[acp] methyl ester <=> Enoylpimeloyl-[acp] methyl ester + H2O (R10121, EC 4.2.1.59). Catalysed by 3-hydroxyacyl-[acyl-carrier-protein] dehydratase: fabA.
9. Enoylpimeloyl-[acp] methyl ester <=> Pimeloyl-[acyl-carrier protein] methyl ester. Reaction R10122. No gene is listed for this step.
10. Pimeloyl-[acyl-carrier protein] methyl ester <=> Pimeloyl-[acyl-carrier protein]. Reaction R09725. No gene is listed for this step.

Reaction sequence 71 (genes listed for only part of it):
1. trans,trans-Farnesyl diphosphate <=> Pentalenene. trans,trans-Farnesyl diphosphate <=> Pentalenene + Diphosphate (R02305, EC 4.2.3.7). Catalysed by pentalenene synthase: ptlA (SAVERM_2998).
2. Pentalenene <=> Pentalen-13-al. Pentalenene + 4 Reduced ferredoxin + 4 H+ + 2 Oxygen <=> Pentalen-13-al + 4 Oxidized ferredoxin + 3 H2O (R09814, EC 1.14.15.32). Catalysed by pentalenene oxygenase: ptlI (SAVERM_2999).
3. Pentalen-13-al <=> 1-Deoxypentalenate. Reaction R11315. No gene is listed for this step.
4. 1-Deoxypentalenate <=> 1-Deoxy-11beta-hydroxypentalenate. 1-Deoxypentalenate + 2-Oxoglutarate + Oxygen <=> 1-Deoxy-11beta-hydroxypentalenate + Succinate + CO2 (R10157, EC 1.14.11.35). Catalysed by 1-deoxypentalenic acid 11beta-hydroxylase: ptlH (SAVERM_2991).

This pathway is Metabolic pathways - Streptomyces avermitilis.
KEGG pathway sma01100
